# Cardiolipin Biosynthesis CL(15:0/i-17:0/i-17:0/20:0) (SMP0663768)

Organism: Rattus norvegicus
Category: Metabolite Pathway / Metabolic
Propagated by homology from SMP0223254

## Description
Cardiolipin (CL) is an important component of the inner mitochondrial membrane where it constitutes about 20% of the total lipid composition. It is essential for the optimal function of numerous enzymes that are involved in mitochondrial energy metabolism (Wikipedia). Cardiolipin biosynthesis occurs mainly in the mitochondria, but there also exists an alternative synthesis route for CDP-diacylglycerol that takes place in the endoplasmic reticulum. This second route may supplement this pathway. All membrane-localized enzymes are coloured dark green in the image. First, dihydroxyacetone phosphate (or glycerone phosphate) from glycolysis is used by the cytosolic enzyme glycerol-3-phosphate dehydrogenase [NAD(+)] to synthesize sn-glycerol 3-phosphate. Second, the mitochondrial outer membrane enzyme glycerol-3-phosphate acyltransferase esterifies an acyl-group to the sn-1 position of sn-glycerol 3-phosphate to form 1-acyl-sn-glycerol 3-phosphate (lysophosphatidic acid or LPA). Third, the enzyme 1-acyl-sn-glycerol-3-phosphate acyltransferase converts LPA into phosphatidic acid (PA or 1,2-diacyl-sn-glycerol 3-phosphate) by esterifying an acyl-group to the sn-2 position of the glycerol backbone. PA is then transferred to the inner mitochondrial membrane to continue cardiolipin synthesis. Fourth, magnesium-dependent phosphatidate cytidylyltransferase catalyzes the conversion of PA into CDP-diacylglycerol. Fifth, CDP-diacylglycerol--glycerol-3-phosphate 3-phosphatidyltransferase synthesizes phosphatidylglycerophosphate (PGP). Sixth, phosphatidylglycerophosphatase and protein-tyrosine phosphatase dephosphorylates PGP to form phosphatidylglycerol (PG). Last, cardiolipin synthase catalyzes the synthesis of cardiolipin by transferring a phosphatidyl group from a second CDP-diacylglycerol to PG. It requires a divalent metal cation cofactor.

## References
PMID 15057822, PMID 22673903, PMID 15489334, PMID 15632090